One subsystem of S1SBMLmodel (Benjamin-Reyes-S/MitoCore-curation-workflow), a genome-scale metabolic model of Homo sapiens: 3 reactions and 2 genes.

- Oxygen [cytosol] + Tetrahydrobiopterin [cytosol] + L-Phenylalanine [cytosol] + 3.63332 prot_pool pseudometabolite for unmeasured proteins [autoPACMEN] => H2O [cytosol] + Dihydrobiopterin [cytosol] + L-Tyrosine [cytosol]. r0399 Tetrahydrobiopterin + L-Phenylalanine + Oxygen --> Dihydrobiopterin + L-Tyrosine + H2O (EC 1.14.16.1), encoded by PAH.
- H [cytosol] + NADH [cytosol] + Dihydrobiopterin [cytosol] + 0.00735835 Pseudo-metabolite of protein ENSG00000151552 [sMOMENT] + 0.189772 prot_pool pseudometabolite for unmeasured proteins [autoPACMEN] => NAD [cytosol] + Tetrahydrobiopterin [cytosol]. DHPR Dihydrobiopterin + NADH + H+ --> Tetrahydrobiopterin + NAD+ (EC 1.5.1.34), encoded by QDPR.
- NAD [cytosol] + Tetrahydrobiopterin [cytosol] + 0.00735835 Pseudo-metabolite of protein ENSG00000151552 [sMOMENT] + 0.189772 prot_pool pseudometabolite for unmeasured proteins [autoPACMEN] => H [cytosol] + NADH [cytosol] + Dihydrobiopterin [cytosol]. DHPR Dihydrobiopterin + NADH + H+ --> Tetrahydrobiopterin + NAD+ (EC 1.5.1.34), encoded by QDPR.

Subsystem: Phenylalanine degradation